Tyrosine metabolism - Methylobacterium sp. XJLW
KEGG pathway metx00350
Organism: Methylobacterium sp. XJLW (Prokaryotes > Bacteria > Alphaproteobacteria > Methylobacterium)
Derived from the reference map by orthology, which does not show that the pathway is active here.
Only part of this genome's gene assignments is listed here.
Class: Metabolism > Amino acid metabolism

Reactions
  4-Maleylacetoacetate <=> 4-Fumarylacetoacetate (R03181, EC 5.2.1.2). Catalysed by maleylacetoacetate isomerase: A3862_13090.
  Tyramine => 4-Hydroxyphenylacetaldehyde. Tyramine + H2O + Oxygen <=> 4-Hydroxyphenylacetaldehyde + Ammonia + Hydrogen peroxide (R02382, EC 1.4.3.4). Catalysed by monoamine oxidase: A3862_04790, A3862_26630.
  Succinate semialdehyde => Succinate. Succinate semialdehyde + NAD+ + H2O <=> Succinate + NADH + H+ (R00713, EC 1.2.1.16). Catalysed by succinate-semialdehyde dehydrogenase / glutarate-semialdehyde dehydrogenase: A3862_03015, gabD (A3862_18740).
  Succinate semialdehyde => Succinate. Succinate semialdehyde + NADP+ + H2O <=> Succinate + NADPH + H+ (R00714, EC 1.2.1.16, 1.2.1.79). Catalysed by succinate-semialdehyde dehydrogenase / glutarate-semialdehyde dehydrogenase: A3862_03015, gabD.
  Dopamine => 3,4-Dihydroxyphenylacetaldehyde. Dopamine + H2O + Oxygen <=> 3,4-Dihydroxyphenylacetaldehyde + Ammonia + Hydrogen peroxide (R04300, EC 1.4.3.4). Catalysed by monoamine oxidase: A3862_04790, A3862_26630.
  3-Methoxytyramine => 3-Methoxy-4-hydroxyphenylacetaldehyde. 3-Methoxytyramine + H2O + Oxygen <=> 3-Methoxy-4-hydroxyphenylacetaldehyde + Hydrogen peroxide + Ammonia (R04890, EC 1.4.3.4). Catalysed by monoamine oxidase: A3862_04790, A3862_26630.
  L-Noradrenaline => 3,4-Dihydroxymandelaldehyde. L-Noradrenaline + H2O + Oxygen <=> 3,4-Dihydroxymandelaldehyde + Ammonia + Hydrogen peroxide (R02532, EC 1.4.3.4). Catalysed by monoamine oxidase: A3862_04790, A3862_26630.
  L-Normetanephrine => 3-Methoxy-4-hydroxyphenylglycolaldehyde. L-Normetanephrine + H2O + Oxygen <=> 3-Methoxy-4-hydroxyphenylglycolaldehyde + Ammonia + Hydrogen peroxide (R04893, EC 1.4.3.4). Catalysed by monoamine oxidase: A3862_04790, A3862_26630.
  L-Adrenaline => 3,4-Dihydroxymandelaldehyde. L-Adrenaline + H2O + Oxygen <=> 3,4-Dihydroxymandelaldehyde + Methylamine + Hydrogen peroxide (R02919, EC 1.4.3.4). Catalysed by monoamine oxidase: A3862_04790, A3862_26630.
  L-Metanephrine => 3-Methoxy-4-hydroxyphenylglycolaldehyde. L-Metanephrine + H2O + Oxygen <=> 3-Methoxy-4-hydroxyphenylglycolaldehyde + Hydrogen peroxide + Methylamine (R04894, EC 1.4.3.4). Catalysed by monoamine oxidase: A3862_04790, A3862_26630.
  (R)-3-(4-Hydroxyphenyl)lactate <=> 3-(4-Hydroxyphenyl)pyruvate. (R)-3-(4-Hydroxyphenyl)lactate + NAD+ <=> 3-(4-Hydroxyphenyl)pyruvate + NADH + H+ (R03337, EC 1.1.1.237). Catalysed by hydroxycarboxylate dehydrogenase B: A3862_16640.
  (R)-3-(4-Hydroxyphenyl)lactate <=> 3-(4-Hydroxyphenyl)pyruvate. (R)-3-(4-Hydroxyphenyl)lactate + NADP+ <=> 3-(4-Hydroxyphenyl)pyruvate + NADPH + H+ (R03339, EC 1.1.1.237). Catalysed by hydroxycarboxylate dehydrogenase B: A3862_16640.
  3,4-Dihydroxyphenylethyleneglycol <=> 3,4-Dihydroxymandelaldehyde. 3,4-Dihydroxyphenylethyleneglycol + NAD+ <=> 3,4-Dihydroxymandelaldehyde + NADH + H+ (R04880, EC 1.1.1.1). Catalysed by alcohol dehydrogenase, propanol-preferring: A3862_11245.
